Cholesterol metabolism in Escherichia coli KTE77
Subsystem of AGORA2 Escherichia coli KTE77, a genome-scale metabolic model of Escherichia coli KTE77, version 2.01. It holds 5 reactions and 4 genes.

reaction | equation | compartment | EC | gene rule | PMID
Dimethylallyltranstransferase | Dimethylallyl diphosphate + Isopentenyl diphosphate → Geranyl diphosphate + Diphosphate | cytosol | 2.5.1.1 | A1UQ_RS17835 and unknown gene and A1UQ_RS03960 and unknown gene | -
Geranyltranstransferase | Geranyl diphosphate + Isopentenyl diphosphate → Farnesyl diphosphate + Diphosphate | cytosol | 2.5.1.10 | (A1UQ_RS17835 and A1UQ_RS03960 and unknown genes or A1UQ_RS17835 | -
Farnesyltranstransferase | Farnesyl diphosphate + Isopentenyl diphosphate → 2-trans,6-trans,10-trans-geranylgeranyl diphosphate(3-) + Diphosphate | cytosol | 2.5.1.29 | A1UQ_RS03960 | -
Farnesyltranstransferase (Trans, Trans, Cis-Geranylgeranyl Diphosphate-Generating) | Farnesyl diphosphate + Isopentenyl diphosphate → Diphosphate + trans,trans,cis-Geranylgeranyl diphosphate | cytosol | 2.5.1.- | A1UQ_RS19180 | -
Squalene epoxidase (nad[c]) | H+ + NADH + O2 + squalene → (S)-2,3-epoxysqualene + H2O + NAD+ | cytosol | - | WP_001564964.1 | -

Genes: A1UQ_RS17835, A1UQ_RS03960, A1UQ_RS19180, WP_001564964.1